# Biosynthesis of nucleotide sugars - Alteromonas naphthalenivorans
KEGG pathway alt01250
Organism: Alteromonas naphthalenivorans (Prokaryotes > Bacteria > other Gammaproteobacteria > Alteromonas)
The steps and any description are KEGG's general ones. This genome's genes are matched to them by orthology.
Class: Pathway map

[UDP-MurNAc biosynthesis, Fru-6P => UDP-MurNAc (module M00995, complete in this genome)]
Step 1: D-Fructose 6-phosphate => D-Glucosamine 6-phosphate. L-Glutamine + D-Fructose 6-phosphate <=> L-Glutamate + D-Glucosamine 6-phosphate (R00768, EC 2.6.1.16). Catalysed by glutamine---fructose-6-phosphate transaminase (isomerizing): ambt_20535.
Step 2: D-Glucosamine 6-phosphate => alpha-D-Glucosamine 1-phosphate. alpha-D-Glucosamine 1-phosphate <=> D-Glucosamine 6-phosphate (R02060, EC 5.4.2.10). Catalysed by phosphoglucosamine mutase: glmM (ambt_09480).
Step 3: alpha-D-Glucosamine 1-phosphate => N-Acetyl-alpha-D-glucosamine 1-phosphate. Acetyl-CoA + alpha-D-Glucosamine 1-phosphate <=> CoA + N-Acetyl-alpha-D-glucosamine 1-phosphate (R05332, EC 2.3.1.157). Catalysed by bifunctional UDP-N-acetylglucosamine pyrophosphorylase / glucosamine-1-phosphate N-acetyltransferase: ambt_20545.
Step 4: N-Acetyl-alpha-D-glucosamine 1-phosphate => UDP-N-acetyl-alpha-D-glucosamine. UTP + N-Acetyl-alpha-D-glucosamine 1-phosphate <=> Diphosphate + UDP-N-acetyl-alpha-D-glucosamine (R00416, EC 2.7.7.23). Catalysed by bifunctional UDP-N-acetylglucosamine pyrophosphorylase / glucosamine-1-phosphate N-acetyltransferase: ambt_20545.
Step 5: UDP-N-acetyl-alpha-D-glucosamine => UDP-N-acetyl-3-(1-carboxyvinyl)-D-glucosamine. Phosphoenolpyruvate + UDP-N-acetyl-alpha-D-glucosamine <=> UDP-N-acetyl-3-(1-carboxyvinyl)-D-glucosamine + Orthophosphate (R00660, EC 2.5.1.7). Catalysed by UDP-N-acetylglucosamine 1-carboxyvinyltransferase: ambt_14540.
Step 6: UDP-N-acetyl-3-(1-carboxyvinyl)-D-glucosamine => UDP-N-acetylmuramate. UDP-N-acetylmuramate + NAD+ <=> UDP-N-acetyl-3-(1-carboxyvinyl)-D-glucosamine + NADH + H+ (R03191, EC 1.3.1.98). Catalysed by UDP-N-acetylmuramate dehydrogenase: ambt_00185. Alternatively: UDP-N-acetylmuramate + NADP+ <=> UDP-N-acetyl-3-(1-carboxyvinyl)-D-glucosamine + NADPH + H+ (R03192, EC 1.3.1.98). Catalysed by UDP-N-acetylmuramate dehydrogenase: ambt_00185.

[CMP-KDO biosynthesis, ribulose-5P => CMP-KDO (module M00063, complete in this genome)]
Step 1: D-Ribulose 5-phosphate => D-Arabinose 5-phosphate. D-Arabinose 5-phosphate <=> D-Ribulose 5-phosphate (R01530, EC 5.3.1.13). Catalysed by arabinose-5-phosphate isomerase: ambt_14580.
Step 2: D-Arabinose 5-phosphate => 3-Deoxy-D-manno-octulosonate 8-phosphate. 3-Deoxy-D-manno-octulosonate 8-phosphate + Orthophosphate <=> Phosphoenolpyruvate + D-Arabinose 5-phosphate + H2O (R03254, EC 2.5.1.55). Catalysed by 2-dehydro-3-deoxyphosphooctonate aldolase (KDO 8-P synthase): ambt_11140.
Step 3: 3-Deoxy-D-manno-octulosonate 8-phosphate => 3-Deoxy-D-manno-octulosonate. 3-Deoxy-D-manno-octulosonate 8-phosphate + H2O <=> 3-Deoxy-D-manno-octulosonate + Orthophosphate (R03350, EC 3.1.3.45). Catalysed by 3-deoxy-D-manno-octulosonate 8-phosphate phosphatase (KDO 8-P phosphatase): ambt_14585.
Step 4: 3-Deoxy-D-manno-octulosonate => CMP-3-deoxy-D-manno-octulosonate. CTP + 3-Deoxy-D-manno-octulosonate <=> Diphosphate + CMP-3-deoxy-D-manno-octulosonate (R03351, EC 2.7.7.38). Catalysed by 3-deoxy-manno-octulosonate cytidylyltransferase (CMP-KDO synthetase): ambt_07500.

[dTDP-L-Rha biosynthesis, Glc-1P => dTDP-L-Rha (module M00793, complete in this genome)]
Step 1: D-Glucose 1-phosphate => dTDP-glucose. dTTP + D-Glucose 1-phosphate <=> Diphosphate + dTDP-glucose (R02328, EC 2.7.7.24). Catalysed by glucose-1-phosphate thymidylyltransferase: ambt_18890.
Step 2: dTDP-glucose => dTDP-4-oxo-6-deoxy-D-glucose. dTDP-glucose <=> dTDP-4-oxo-6-deoxy-D-glucose + H2O (R06513, EC 4.2.1.46). Catalysed by dTDP-glucose 4,6-dehydratase: ambt_18875.
Step 3: dTDP-4-oxo-6-deoxy-D-glucose <=> dTDP-4-dehydro-beta-L-rhamnose (R06514, EC 5.1.3.13). Catalysed by dTDP-4-dehydrorhamnose 3,5-epimerase: ambt_18885.
Step 4: dTDP-4-dehydro-beta-L-rhamnose => dTDP-L-rhamnose. dTDP-L-rhamnose + NADP+ <=> dTDP-4-dehydro-beta-L-rhamnose + NADPH + H+ (R02777, EC 1.1.1.133). Catalysed by dTDP-4-dehydrorhamnose reductase: ambt_18880.

[UDP-Glc biosynthesis, Glc => UDP-Glc (module M00549, complete in this genome)]
Step 1: alpha-D-Glucose => alpha-D-Glucose 6-phosphate. ATP + alpha-D-Glucose <=> ADP + alpha-D-Glucose 6-phosphate (R01786, EC 2.7.1.2). Catalysed by glucokinase: ambt_05830.
Step 2: alpha-D-Glucose 6-phosphate => D-Glucose 1-phosphate. D-Glucose 1-phosphate <=> alpha-D-Glucose 6-phosphate (R00959, EC 5.4.2.2). Catalysed by phosphoglucomutase: ambt_11070.
Step 3: D-Glucose 1-phosphate => UDP-glucose. UTP + D-Glucose 1-phosphate <=> Diphosphate + UDP-glucose (R00289, EC 2.7.7.9). Catalysed by UTP--glucose-1-phosphate uridylyltransferase: ambt_13830.

[GDP-Man biosynthesis, Fru-6P => GDP-Man (module M01000, complete in this genome)]
Step 1: D-Fructose 6-phosphate <=> D-Mannose 6-phosphate. D-Mannose 6-phosphate <=> D-Fructose 6-phosphate (R00772, EC 5.3.1.8). Catalysed by mannose-1-phosphate guanylyltransferase / mannose-6-phosphate isomerase: ambt_18860.
Step 2: D-Mannose 6-phosphate <=> D-Mannose 1-phosphate (R01818, EC 5.4.2.8). Catalysed by phosphomannomutase: ambt_07540.
Step 3: D-Mannose 1-phosphate => GDP-mannose. GTP + D-Mannose 1-phosphate <=> Diphosphate + GDP-mannose (R00885, EC 2.7.7.13). Catalysed by mannose-1-phosphate guanylyltransferase: ambt_10530; mannose-1-phosphate guanylyltransferase / mannose-6-phosphate isomerase: ambt_18860.

[UDP-Gal biosynthesis, Gal => UDP-Gal (module M00554, complete in this genome)]
Step 1: alpha-D-Galactose => alpha-D-Galactose 1-phosphate. ATP + alpha-D-Galactose <=> ADP + alpha-D-Galactose 1-phosphate (R01092, EC 2.7.1.6). Catalysed by galactokinase: ambt_17370.
Step 2: alpha-D-Galactose 1-phosphate => UDP-alpha-D-galactose. UDP-glucose + alpha-D-Galactose 1-phosphate <=> D-Glucose 1-phosphate + UDP-alpha-D-galactose (R00955, EC 2.7.7.12). Catalysed by UDPglucose--hexose-1-phosphate uridylyltransferase: ambt_17375.

[UDP-GlcA/GalA biosynthesis, UDP-Glc => UDP-GlcA => UDP-GalA (module M00999, complete in this genome)]
Step 1: UDP-glucose => UDP-glucuronate. UDP-glucose + H2O + 2 NAD+ <=> UDP-glucuronate + 2 NADH + 2 H+ (R00286, EC 1.1.1.22). Catalysed by UDPglucose 6-dehydrogenase: ambt_18865.
Step 2: UDP-glucuronate <=> UDP-D-galacturonate (R01385, EC 5.1.3.6). Catalysed by UDP-glucuronate 4-epimerase: ambt_03705.

[CMP-Pse5Ac7Ac biosynthesis, UDP-GlcNAc => CMP-Pse5Ac7Ac (module M01007, partly present)]
Step 1: UDP-N-acetyl-alpha-D-glucosamine => UDP-2-acetamido-2,6-dideoxy-beta-L-arabino-hexos-4-ulose. UDP-N-acetyl-alpha-D-glucosamine <=> UDP-2-acetamido-2,6-dideoxy-beta-L-arabino-hexos-4-ulose + H2O (R09697, EC 4.2.1.115). Catalysed by UDP-N-acetylglucosamine 4,6-dehydratase: ambt_13320.
Step 2: UDP-2-acetamido-2,6-dideoxy-beta-L-arabino-hexos-4-ulose => UDP-4-amino-4,6-dideoxy-N-acetyl-beta-L-altrosamine. Reaction R09825. No gene is listed for this step.
Step 3: UDP-4-amino-4,6-dideoxy-N-acetyl-beta-L-altrosamine => UDP-2,4-bis(acetamido)-2,4,6-trideoxy-beta-L-altropyranose. UDP-4-amino-4,6-dideoxy-N-acetyl-beta-L-altrosamine + Acetyl-CoA <=> UDP-2,4-bis(acetamido)-2,4,6-trideoxy-beta-L-altropyranose + CoA (R09842, EC 2.3.1.202). Catalysed by UDP-4-amino-4,6-dideoxy-N-acetyl-beta-L-altrosamine N-acetyltransferase: ambt_13345.
Step 4: UDP-2,4-bis(acetamido)-2,4,6-trideoxy-beta-L-altropyranose => 2,4-Bis(acetamido)-2,4,6-trideoxy-beta-L-altropyranose. UDP-2,4-bis(acetamido)-2,4,6-trideoxy-beta-L-altropyranose + H2O <=> 2,4-Bis(acetamido)-2,4,6-trideoxy-beta-L-altropyranose + UDP (R09834, EC 3.6.1.57). Catalysed by UDP-2,4-diacetamido-2,4,6-trideoxy-beta-L-altropyranose hydrolase: ambt_13335.
Step 5: 2,4-Bis(acetamido)-2,4,6-trideoxy-beta-L-altropyranose => Pseudaminic acid. Reaction R09841. No gene is listed for this step.
Step 6: Pseudaminic acid => CMP-pseudaminic acid. Pseudaminic acid + CTP <=> CMP-pseudaminic acid + Diphosphate (R09843, EC 2.7.7.81). Catalysed by pseudaminic acid cytidylyltransferase: ambt_13330.

[ADP-LDmanHep biosynthesis, sedoheptulose-7P => ADP-LDmanHep (module M00064, partly present)]
Step 1: Sedoheptulose 7-phosphate => D-glycero-beta-D-manno-Heptose 7-phosphate. Reaction R05645. No gene is listed for this step.
Step 2: D-glycero-beta-D-manno-Heptose 7-phosphate => D-glycero-beta-D-manno-Heptose 1,7-bisphosphate. ATP + D-glycero-beta-D-manno-Heptose 7-phosphate <=> ADP + D-glycero-beta-D-manno-Heptose 1,7-bisphosphate (R05646, EC 2.7.1.167). Catalysed by D-beta-D-heptose 7-phosphate kinase / D-beta-D-heptose 1-phosphate adenosyltransferase: ambt_03540.
Step 3: D-glycero-beta-D-manno-Heptose 1,7-bisphosphate => D-glycero-beta-D-manno-Heptose 1-phosphate. D-glycero-beta-D-manno-Heptose 1,7-bisphosphate + H2O <=> D-glycero-beta-D-manno-Heptose 1-phosphate + Orthophosphate (R05647, EC 3.1.3.82). Catalysed by D-glycero-D-manno-heptose 1,7-bisphosphate phosphatase: ambt_07765.
Step 4: D-glycero-beta-D-manno-Heptose 1-phosphate => ADP-D-glycero-beta-D-manno-heptose. ATP + D-glycero-beta-D-manno-Heptose 1-phosphate <=> Diphosphate + ADP-D-glycero-beta-D-manno-heptose (R05644, EC 2.7.7.70). Catalysed by D-beta-D-heptose 7-phosphate kinase / D-beta-D-heptose 1-phosphate adenosyltransferase: ambt_03540.
Step 5: ADP-D-glycero-beta-D-manno-heptose => ADP-L-glycero-beta-D-manno-heptose. Reaction R05176. No gene is listed for this step.

[Further reactions]
- D-glycero-alpha-D-manno-Heptose 1,7-bisphosphate => D-glycero-alpha-D-manno-Heptose 1-phosphate. D-glycero-alpha-D-manno-Heptose 1,7-bisphosphate + H2O <=> D-glycero-alpha-D-manno-Heptose 1-phosphate + Orthophosphate (R09771, EC 3.1.3.83). Catalysed by D-glycero-D-manno-heptose 1,7-bisphosphate phosphatase: ambt_07765.
- 1,6-Anhydro-N-acetyl-beta-muramate => N-Acetylmuramic acid 6-phosphate. ATP + 1,6-Anhydro-N-acetyl-beta-muramate + H2O <=> ADP + N-Acetylmuramic acid 6-phosphate (R12755, EC 2.7.1.170). Catalysed by anhydro-N-acetylmuramic acid kinase: anmK (ambt_01615).
- dTDP-4-oxo-6-deoxy-D-glucose => dTDP-4-amino-4,6-dideoxy-D-galactose. dTDP-4-amino-4,6-dideoxy-D-galactose + 2-Oxoglutarate <=> dTDP-4-oxo-6-deoxy-D-glucose + L-Glutamate (R04438, EC 2.6.1.59). Catalysed by dTDP-4-amino-4,6-dideoxygalactose transaminase: ambt_13375.
- UDP-glucose <=> UDP-alpha-D-galactose (R00291, EC 5.1.3.2). Catalysed by UDP-glucose 4-epimerase: ambt_13885.
- D-Glucose 1-phosphate => ADP-glucose. ATP + D-Glucose 1-phosphate <=> Diphosphate + ADP-glucose (R00948, EC 2.7.7.27). Catalysed by glucose-1-phosphate adenylyltransferase: ambt_03250, glgC (ambt_10335).
- alpha-D-Glucose 6-phosphate <=> D-Fructose 6-phosphate (R13199, EC 5.3.1.9). Catalysed by glucose-6-phosphate isomerase: pgi (ambt_01975).
- D-Fructose => D-Fructose 6-phosphate. ATP + D-Fructose <=> ADP + D-Fructose 6-phosphate (R00760, EC 2.7.1.4). Catalysed by fructokinase: ambt_19775.

[Modules complete in this genome]
- CMP-KDO biosynthesis, ribulose-5P => CMP-KDO (M00063)
- UDP-Glc biosynthesis, Glc => UDP-Glc (M00549)
- UDP-Gal biosynthesis, Gal => UDP-Gal (M00554)
- dTDP-L-Rha biosynthesis, Glc-1P => dTDP-L-Rha (M00793)
- UDP-GlcNAc biosynthesis, prokaryotes, Fru-6P => UDP-GlcNAc (M00909)
- UDP-MurNAc biosynthesis, Fru-6P => UDP-MurNAc (M00995)
- UDP-GlcA/GalA biosynthesis, UDP-Glc => UDP-GlcA => UDP-GalA (M00999)
- GDP-Man biosynthesis, Fru-6P => GDP-Man (M01000)
